One subsystem of Lactobacillus kimchicus JCM 15530 (Tjmoutinho/Lactobacillus), a genome-scale metabolic model of Secundilactobacillus kimchicus JCM 15530: 9 reactions and 13 genes.
The model file names no subsystems; reactions are grouped by the subsystem or pathway that their identifiers have in BiGG, VMH, KEGG or MetaCyc, so a group may be only a fragment of its pathway.

1. sn-Glycero-3-phosphocholine glycerophosphohydrolase, EC 3.1.4.2, 3.1.4.46
   H2O + Glycerophosphocholine → H+ + Glycerol-3-phosphate + Choline  (cytosol)
   Genes: 1302272_._4_._peg_._1800 or 1302272_._4_._peg_._1801 or 1302272_._4_._peg_._3138

2. sn-Glycerol-3-phosphate:NADP+ 2-oxidoreductase, EC 1.1.1.94
   NADP + Glycerol-3-phosphate ⇌ NADPH + H+ + Glycerone-phosphate  (cytosol)
   Genes: (1302272_._4_._peg_._2518 or 1302272_._4_._peg_._2519) or (1302272_._4_._peg_._2518 or 1302272_._4_._peg_._2519)

3. sn-Glycerol-3-phosphate:NAD+ 2-oxidoreductase, EC 1.1.1.8, 1.1.1.94
   NAD + Glycerol-3-phosphate ⇌ NADH + H+ + Glycerone-phosphate  (cytosol)
   Genes: (1302272_._4_._peg_._2518 or 1302272_._4_._peg_._2519) or (1302272_._4_._peg_._2518 or 1302272_._4_._peg_._2519)

4. Acyl-CoA:glycerone-phosphate O-acyltransferase, EC 2.3.1.42
   Glycerone-phosphate + Acyl-CoA ⇌ CoA + Acylglycerone phosphate  (cytosol)
   Genes: 1302272_._4_._peg_._372

5. sn-Glycero-3-phosphoethanolamine glycerophosphohydrolase, EC 3.1.4.2, 3.1.4.46
   H2O + Glycerophosphoethanolamine ⇌ H+ + Glycerol-3-phosphate + Aminoethanol  (cytosol)
   Genes: 1302272_._4_._peg_._1800 or 1302272_._4_._peg_._1801 or 1302272_._4_._peg_._3138

6. CTP:sn-glycerol-3-phosphate cytidylyltransferase, EC 2.7.7.39
   CTP + Glycerol-3-phosphate ⇌ PPi + CDPglycerol  (cytosol)
   Genes: 1302272_._4_._peg_._3630 or 1302272_._4_._peg_._3631

7. ethanolamine ammonia-lyase (acetaldehyde-forming), EC 4.3.1.7
   Aminoethanol ⇌ NH3 + Acetaldehyde  (cytosol)
   Genes: 1302272_._4_._peg_._3180

8. ATP:choline phosphotransferase, EC 2.7.1.32
   ATP + Choline ⇌ ADP + H+ + Phosphocholine  (cytosol)
   Genes: 1302272_._4_._peg_._746 or 1302272_._4_._peg_._747

9. CTP:ethanolamine-phosphate cytidylyltransferase, EC 2.7.7.14
   CTP + Phosphoethanolamine ⇌ PPi + CDPethanolamine  (cytosol)
   Genes: 1302272_._4_._peg_._2216 or 1302272_._4_._peg_._2217

Subsystem: Glycerophospholipid metabolism